maresin biosynthesis in Diaphorobacter nitroreducens
Subsystem of Diaphorobacter-nitroreducens (paromita98/RECONSTRUCTION-OF-GENOME-SCALE-METABOLIC-MODEL), a genome-scale metabolic model of Diaphorobacter nitroreducens. It holds 26 reactions.

reaction | equation | compartment | EC | gene rule | PMID
rxn05965_c0: Phosphatidylcholine 2-acylhydrolase | H2O + Lecithin ⇌ H+ + Carboxylic acid + 2-Lysolecithin | cytosol | 3.1.1.4 | - | -
rxn07256_c0: Plasmenylethanolamine 2-acylhydrolase | H2O + Plasmenylethanolamine ⇌ H+ + Carboxylic acid + 1-Alkenylglycerophosphoethanolamine | cytosol | 3.1.1.4 | - | -
rxn07264_c0: Plasmanylcholine 2-acylhydrolase | H2O + 1-Radyl-2-acyl-sn-glycero-3-phosphocholine ⇌ H+ + Carboxylic acid + 1-Alkyl-sn-glycero-3-phosphocholine | cytosol | 3.1.1.4 | - | -
rxn11977_c0: Plasmenylcholine 2-acylhydrolase | H2O + Plasmenylcholine ⇌ H+ + Carboxylic acid + 1-Alkenylglycerophosphocholine | cytosol | 3.1.1.4 | - | -
rxn06312_c0: Plasmenylcholine 2-acylhydrolase | H2O + Plasmenylcholine ⇌ H+ + Alkanate + 1-Alkenylglycerophosphocholine | cytosol | 3.1.1.4 | - | -
rxn09144_c0: Phospholipase A2 (phosphatidate, n-C12:0) (periplasm) | H2O + 1,2-didodecanoyl-sn-glycerol 3-phosphate → 2 H+ + ddca + 1-dodecanoyl-sn-glycerol 3-phosphate | cytosol | 3.1.1.4 | - | -
rxn09145_c0: Phospholipase A2 (phosphatidate, n-C14:0) (periplasm) | H2O + 1,2-ditetradecanoyl-sn-glycerol 3-phosphate → 2 H+ + Myristic acid + 1-tetradecanoyl-sn-glycerol 3-phosphate | cytosol | 3.1.1.4 | - | -
rxn09146_c0: Phospholipase A2 (phosphatidate, n-C14:1) (periplasm) | H2O + 1,2-ditetradec-7-enoyl-sn-glycerol 3-phosphate → H+ + 1-tetradec-7-enoyl-sn-glycerol 3-phosphate + tetradecenoate | cytosol | 3.1.1.4 | - | -
rxn09147_c0: Phospholipase A2 (phosphatidate, n-C16:0) (periplasm) | H2O + 1,2-dihexadecanoyl-sn-glycerol 3-phosphate → H+ + Palmitate + 1-hexadecanoyl-sn-glycerol 3-phosphate | cytosol | 3.1.1.4 | - | -
rxn09148_c0: Phospholipase A2 (phosphatidate, n-C16:1) (periplasm) | H2O + 1,2-dihexadec-9-enoyl-sn-glycerol 3-phosphate → H+ + 1-hexadec-9-enoyl-sn-glycerol 3-phosphate + hexadecenoate | cytosol | 3.1.1.4 | - | -
rxn09149_c0: Phospholipase A2 (phosphatidate, n-C18:0) (periplasm) | H2O + 1,2-dioctadecanoyl-sn-glycerol 3-phosphate → 2 H+ + 1-octadecanoyl-sn-glycerol 3-phosphate + ocdca | cytosol | 3.1.1.4 | - | -
rxn09150_c0: Phospholipase A2 (phosphatidate, n-C18:1) (periplasm) | H2O + 1,2-dioctadec-11-enoyl-sn-glycerol 3-phosphate → H+ + 1-octadec-11-enoyl-sn-glycerol 3-phosphate + octadecenoate | cytosol | 3.1.1.4 | - | -
rxn09151_c0: Phospholipase A2 (phosphatidylethanolamine, n-C12:0) (periplasm) | H2O + phosphatidylethanolamine didodecanoyl → H+ + ddca + 1-Acyl-sn-glycero-3-phosphoethanolamine dodecanoyl | cytosol | 3.1.1.4 | - | -
rxn09152_c0: Phospholipase A2 (phosphatidylethanolamine, n-C14:0) (periplasm) | H2O + phosphatidylethanolamine ditetradecanoyl → H+ + Myristic acid + 1-Acyl-sn-glycero-3-phosphoethanolamine tetradecanoyl | cytosol | 3.1.1.4 | - | -
rxn09153_c0: Phospholipase A2 (phosphatidylethanolamine, n-C14:1) (periplasm) | H2O + phosphatidylethanolamine ditetradec-7-enoyl → H+ + tetradecenoate + 1-Acyl-sn-glycero-3-phosphoethanolamine tetradec-7-enoyl | cytosol | 3.1.1.4 | - | -
rxn09154_c0: Phospholipase A2 (phosphatidylethanolamine, n-C16:0) (periplasm) | H2O + phosphatidylethanolamine dihexadecanoyl → H+ + Palmitate + 1-Acyl-sn-glycero-3-phosphoethanolamine hexadecanoyl | cytosol | 3.1.1.4 | - | -
rxn09155_c0: Phospholipase A2 (phosphatidylethanolamine, n-C16:1) (periplasm) | H2O + phosphatidylethanolamine dihexadec-9enoyl → H+ + hexadecenoate + 1-Acyl-sn-glycero-3-phosphoethanolamine hexadec-9-enoyl | cytosol | 3.1.1.4 | - | -
rxn09156_c0: Phospholipase A2 (phosphatidylethanolamine, n-C18:0) (periplasm) | H2O + phosphatidylethanolamine dioctadecanoyl → H+ + ocdca + 2-Acyl-sn-glycero-3-phosphoethanolamine (n-C18:0) | cytosol | 3.1.1.4 | - | -
rxn09157_c0: Phospholipase A2 (phosphatidylethanolamine, n-C18:1) (periplasm) | H2O + phosphatidylethanolamine dioctadec-11-enoyl → H+ + octadecenoate + L-2-Lysophosphatidylethanolamine | cytosol | 3.1.1.4 | - | -
rxn09158_c0: Phospholipase A2 (phosphatidylglycerol, n-C12:0) (periplasm) | H2O + Phosphatidylglycerol didodecanoyl → H+ + ddca + 1-Acyl-sn-glycero-3-phosphoglycerol dodecanoyl | cytosol | 3.1.1.4 | - | -
rxn09159_c0: Phospholipase A2 (phosphatidylglycerol, n-C14:0) (periplasm) | H2O + Phosphatidylglycerol ditetradecanoyl → H+ + Myristic acid + 1-Acyl-sn-glycero-3-phosphoglycerol tetradecanoyl | cytosol | 3.1.1.4 | - | -
rxn09160_c0: Phospholipase A2 (phosphatidylglycerol, n-C14:1) (periplasm) | H2O + Phosphatidylglycerol ditetradec-7-enoyl → H+ + tetradecenoate + 1-Acyl-sn-glycero-3-phosphoglycerol tetradec-7-enoyl | cytosol | 3.1.1.4 | - | -
rxn09161_c0: Phospholipase A2 (phosphatidylglycerol, n-C16:0) (periplasm) | H2O + Phosphatidylglycerol dihexadecanoyl → H+ + Palmitate + 1-Acyl-sn-glycero-3-phosphoglycerol hexadecanoyl | cytosol | 3.1.1.4 | - | -
rxn09162_c0: Phospholipase A2 (phosphatidylglycerol, n-C16:1) (periplasm) | H2O + Phosphatidylglycerol dihexadec-9-enoyl → H+ + hexadecenoate + 1-Acyl-sn-glycero-3-phosphoglycerol hexadec-9-enoyl | cytosol | 3.1.1.4 | - | -
rxn09163_c0: Phospholipase A2 (phosphatidylglycerol, n-C18:0) (periplasm) | H2O + Phosphatidylglycerol dioctadecanoyl → H+ + ocdca + 1-Acyl-sn-glycero-3-phosphoglycerol octadecanoyl | cytosol | 3.1.1.4 | - | -
rxn09164_c0: Phospholipase A2 (phosphatidylglycerol, n-C18:1) (periplasm) | H2O + Phosphatidylglycerol dioctadec-11-enoyl → H+ + octadecenoate + 1-Acyl-sn-glycero-3-phosphoglycerol octadec-11-enoyl | cytosol | 3.1.1.4 | - | -